One subsystem of model_carveme (pg42876/Project_DraftModels), a genome-scale metabolic model of an organism or community that the file does not name: 6 reactions and 1 gene.
The model file names no subsystems; reactions are grouped by the subsystem or pathway that their identifiers have in BiGG, VMH, KEGG or MetaCyc, so a group may be only a fragment of its pathway.

1. NADH hydratase
   H2O + NADH -> (R)-NADHX  (cytosol)

2. NADHX epimerase
   Adenosine 5'-(3-{5-[(2S)-5-carbamoyl-2-hydroxy-3,4-dihydropyridin-1-yl]-5-deoxy-?-D-ribofuranosyl} dihydrogen diphosphate) <-> (R)-NADHX  (cytosol)
   Genes: tr_K2QF36_K2QF36_METFP

3. NADHX dehydratase
   ADP + Adenosine 5'-(3-{5-[(2S)-5-carbamoyl-2-hydroxy-3,4-dihydropyridin-1-yl]-5-deoxy-?-D-ribofuranosyl} dihydrogen diphosphate) -> AMP + H+ + NADH + Phosphate  (cytosol)
   Genes: tr_K2QF36_K2QF36_METFP

4. NADPH hydratase
   H2O + NADPH -> (R)-NADPHX  (cytosol)

5. NADPHX epimerase
   (R)-NADPHX <-> (S)-NADPHX  (cytosol)
   Genes: tr_K2QF36_K2QF36_METFP

6. NADPHX dehydratase
   ADP + (S)-NADPHX -> AMP + H+ + NADPH + Phosphate  (cytosol)
   Genes: tr_K2QF36_K2QF36_METFP

Subsystem: Metabolite Repair